One subsystem of blankName (saracardoso/Metabolic_Models), a genome-scale metabolic model of Homo sapiens: 8 reactions and 7 genes.

reaction | equation | compartment | EC | gene rule | PMID
MAR03861 | 3-sulfinoalanine + AKG + H+ => 3-sulfinylpyruvic acid + glutamate | cytosol | 2.6.1.1 | GOT1 | -
MAR03851 | 3-sulfinylpyruvic acid + H2O => H+ + pyruvate + sulfite | cytosol | - | - | -
MAR03866 | 3-sulfinylpyruvic acid + H2O => H+ + pyruvate + sulfite | mitochondria | - | - | -
MAR03915 | SAM + THF => 5-methyl-THF + SAH | cytosol | 2.1.1.8 | HNMT | - Closed in the default model.
MAR04084 | H2O + PAP => AMP + Pi | cytosol | 3.1.3.7 | BPNT2 or BPNT1 | 10224133
MAR04187 | H2O + PAPS => adenylyl sulfate + Pi | cytosol | 3.1.3.7 | BPNT2 or BPNT1 | 10224133 Closed in the default model.
MAR04701 | dimethylglycine + H+ + SAH => SAM + sarcosine | cytosol | 1.5.8.4 | SARDH or DMGDH | - Closed in the default model.
MAR04840 | H2O + H2S2O3 => 2 H+ + H2S + sulfate | cytosol | 1.1.1.50 | AKR1C4 | - Closed in the default model.

Subsystem: Sulfur metabolism